AGORA2 Pseudomonas putida GB 1: Sulfur metabolism
Organism: Pseudomonas putida GB 1
7 reactions and 17 genes.
Reactions are grouped by the subsystem they have in other AGORA2 strains.

reaction | equation | compartment | EC | gene rule | PMID
Sulfate adenyltransferase | ATP + GTP + H2O + sulfate => 5-adenylyl sulfate(2-) + GDP + phosphate + Diphosphate | cytoplasm | 2.7.7.4 | PPUTGB1_RS22985 and PPUTGB1_RS22990 | -
Taurine dioxygenase | 2-Oxoglutarate + O2 + Taurine => Aminoacetaldehyde + CO2 + H+ + Sulfite + Succinate | cytoplasm | 1.14.11.17 | PPUTGB1_RS01205 or PPUTGB1_RS01310 or PPUTGB1_RS00980 | -
sulfite reductase (NADPH2) | 5 H+ + 3 NADPH + Sulfite => 3 H2O + Hydrogen sulfide + 3 NADP+ | cytoplasm | 1.8.1.2 | 76869.5.1982_14.peg or 76869.5.3290_14.peg | -
Thiosulfate Sulfurtransferase | hydrogen cyanide + thiosulfate(2-) <=> H+ + Sulfite + thiocyanate | cytoplasm | 2.8.1.1 | PPUTGB1_RS02170 | -
FMN-dependent monooxygenase taurine | Reduced FMN + O2 + Taurine => Aminoacetaldehyde + FMN + H2O + H+ + Sulfite | cytoplasm | - | PPUTGB1_RS16855 or PPUTGB1_RS16925 or PPUTGB1_RS16895 or PPUTGB1_RS12915 or PPUTGB1_RS16870 or PPUTGB1_RS01350 | -
AMP,sulfite:thioredoxin-disulfide oxidoreductase(adenosine-5-phosphosulfate-forming) | H2O + Phosphoadenosine phosphosulfate + Reduced thioredoxin => AMP + 2 H+ + phosphate + Sulfite + Oxidized thioredoxin | cytoplasm | 1.8.4.10 | PPUTGB1_RS09900 and PPUTGB1_RS09900 | -
Thioredoxin reductase (EC 1.8.1.9) | H+ + NADPH + Oxidized thioredoxin <=> NADP+ + Reduced thioredoxin | cytoplasm | 1.8.1.9 | PPUTGB1_RS20690 or PPUTGB1_RS04220 | -

Genes: PPUTGB1_RS09900, PPUTGB1_RS22985, PPUTGB1_RS22990, 76869.5.1982_14.peg, 76869.5.3290_14.peg, PPUTGB1_RS01205, PPUTGB1_RS01310, PPUTGB1_RS00980, PPUTGB1_RS16855, PPUTGB1_RS16925, PPUTGB1_RS16895, PPUTGB1_RS12915, PPUTGB1_RS16870, PPUTGB1_RS01350, PPUTGB1_RS02170, PPUTGB1_RS20690, PPUTGB1_RS04220